One subsystem of MM130.1 (migp11/consistency-analysis), a genome-scale metabolic model of an organism or community that the file does not name: 3 reactions and 1 gene.

reaction | equation | compartment | EC | gene rule | PMID
cytochrome oxidase bo3 (ubiquinol-8: 2.5 protons) | 0.5 O2 [cytosol] + Ubiquinol-8 [cytosol] + 2.5 H+ [cytosol] -> 2.5 H+ [extracellular] + Ubiquinone-8 [cytosol] + H2O [cytosol] | several | - | GENE | -
succinate dehyrdogenase | Ubiquinone-8 + FADH2 -> FAD + Ubiquinol-8 | cytosol | - | GENE | -
cytochrome oxidase bd (menaquinol-8: 2 protons) | 0.5 O2 [cytosol] + Menaquinol 8 [cytosol] + 2 H+ [cytosol] -> Menaquinone 8 [cytosol] + 2 H+ [extracellular] + H2O [cytosol] | several | - | GENE | -

Subsystem: Succinate dehydrogenase